AGORA2 Salmonella enterica subsp enterica serovar Enteritidis str 18569: Phenylalanine metabolism
Organism: Salmonella enterica subsp enterica serovar Enteritidis str 18569
20 reactions and 32 genes.

1. 3-deoxy-D-arabino-heptulosonate 7-phosphate synthetase, EC 4.1.2.15
   D-Erythrose 4-phosphate + H2O + Phosphoenolpyruvate => 2-Dehydro-3-deoxy-D-arabino-heptonate 7-phosphate + phosphate  (cytosol)
   Genes: (SEE18569_RS10195 or SEE18569_RS15330 or SEE18569_RS05515) and unknown genes

2. 3-dehydroquinate synthase, EC 4.2.3.4
   2-Dehydro-3-deoxy-D-arabino-heptonate 7-phosphate => 3-Dehydroquinate + phosphate  (cytosol)
   Genes: WP_000439826.1 or SEE18569_RS01745

3. 3-dehydroquinate dehydratase, irreversible, EC 4.2.1.10
   3-Dehydroquinate => 3-Dehydroshikimate + H2O  (cytosol)
   Genes: SEE18569_RS10250

4. shikimate dehydrogenase, EC 1.1.1.25
   3-Dehydroshikimate + H+ + NADPH <=> NADP+ + Shikimate  (cytosol)
   Genes: SEE18569_RS02165 or SEE18569_RS10255 or WP_000166716.1 or SEE18569_RS22580 or WP_000451194.1 or WP_000383488.1

5. shikimate:NAD+ 3-oxidoreductase
   NAD+ + Shikimate <=> 3-Dehydroshikimate + H+ + NADH  (cytosol)
   Genes: WP_000383488.1

6. shikimate kinase, EC 2.7.1.71
   ATP + Shikimate => ADP + H+ + Shikimate 5-phosphate  (cytosol)
   Genes: 696867.3.1308_3.peg or 696867.3.3971_1.peg

7. 3-phosphoshikimate 1-carboxyvinyltransferase, EC 2.5.1.19
   Phosphoenolpyruvate + Shikimate 5-phosphate <=> 5-O-(1-Carboxyvinyl)-3-phosphoshikimate + phosphate  (cytosol)
   Genes: 696867.3.2054_6.peg

8. chorismate synthase, EC 4.2.3.5
   5-O-(1-Carboxyvinyl)-3-phosphoshikimate => chorismate + phosphate  (cytosol)
   Genes: 696867.3.1778.peg

9. chorismate mutase, EC 5.4.99.5
   chorismate => Prephenate  (cytosol)
   Genes: 696867.3.535_10_23.peg or 696867.3.537_10_13.peg

10. L-arogenate aminotransferase
   L-Arogenate + 2-Oxoglutarate <=> L-glutamate + Prephenate  (cytosol)
   Genes: SEE18569_RS03070 or WP_000581213.1

11. Phenylalanine Transaminase, EC 2.6.1.1, 2.6.1.42, 2.6.1.5, 2.6.1.57, 2.6.1.58, 2.6.1.9
   2-Oxoglutarate + L-phenylalanine <=> L-glutamate + keto-phenylpyruvate  (cytosol)
   Genes: 696867.3.1551_21.peg or 696867.3.2034_21.peg or 696867.3.2099_21.peg or 696867.3.2255_20.peg or 696867.3.4695_16.peg or 696867.3.470_21.peg

12. L-arogenate:2-oxoglutarate aminotransferase, EC 2.6.1.57
   L-Arogenate + Oxaloacetate <=> L-aspartate + Prephenate  (cytosol)
   Genes: 696867.3.1551_21.peg or 696867.3.2034_21.peg or 696867.3.2099_21.peg or 696867.3.2255_20.peg or 696867.3.4695_16.peg or 696867.3.470_21.peg

13. prephenate dehydratase, EC 4.2.1.51
   H+ + Prephenate => CO2 + H2O + keto-phenylpyruvate  (cytosol)
   Genes: 696867.3.537_10_13.peg

14. L-quinate:NADP+ 3-oxidoreductase
   NADP+ + Quinate <=> 3-Dehydroquinate + H+ + NADPH  (cytosol)
   Genes: WP_000383488.1

15. Quinate:NAD+ 5-oxidoreductase
   NAD+ + Quinate <=> 3-Dehydroquinate + H+ + NADH  (cytosol)
   Genes: WP_000383488.1

16. 2-hydroxy-6-ketonona-2,4-dienedioic acid hydrolase, EC 3.7.1.-
   H2O + 2-Hydroxy-6-oxonona-2,4-diene-1,9-dioate => H+ + 2-Oxopent-4-enoate + Succinate  (cytosol)
   Genes: SEE18569_RS08440

17. 2-hydroxy-6-ketononotrienedioate hydrolase, EC 3.7.1.14
   H2O + 2-hydroxy-6-ketononatrienedioate => Fumarate + H+ + 2-Oxopent-4-enoate  (cytosol)
   Genes: SEE18569_RS08440

18. L-Phenylalanine Carboxy-Lyase, EC 4.1.1.28, 4.1.1.53
   H+ + L-phenylalanine => CO2 + 2-phenylethanamine  (cytosol)
   Genes: SEE18569_RS21280 or WP_001005548.1

19. Phenethylamine Oxidase, EC 1.4.3.21, 1.4.3.4, 1.4.3.6
   H2O + O2 + 2-phenylethanamine => Hydrogen peroxide + Ammonium + phenylacetaldehyde  (cytosol)
   Genes: WP_001094307.1

20. L-Phenylalanine ammonia-lyase
   L-phenylalanine <=> trans-Cinnamate + Ammonium  (cytosol)
   Genes: SEE18569_RS15175 or WP_001095241.1